One subsystem of AGORA2 Escherichia coli p0305293 15, a genome-scale metabolic model of Escherichia coli p0305293 15, version 2.01: 11 reactions and 18 genes.

1. glutamate racemase, EC 5.1.1.3
   D-Glutamate <=> L-glutamate  (cytosol)
   Genes: 1116102.3.4355.peg

2. 4-aminobutyrate transaminase, EC 2.6.1.19
   4-Aminobutanoate + 2-Oxoglutarate <=> L-glutamate + Succinic semialdehyde  (cytosol)
   Genes: ECP030529315_RS14240 or ECP030529315_RS07075

3. L-Alanine Transaminase, EC 2.6.1.2
   2-Oxoglutarate + L-alanine <=> L-glutamate + Pyruvate  (cytosol)
   Genes: 1116102.3.2436.peg

4. Glutamine Synthetase, EC 6.3.1.2
   ATP + L-glutamate + Ammonium => ADP + L-glutamine + H+ + phosphate  (cytosol)
   Genes: 1116102.3.4206_18.peg

5. glutaminase, EC 1.4.1.13, 1.4.7.1, 3.5.1.2, 3.5.1.38, 4.3.3.6, 6.3.4.2, 6.3.5.2, 6.3.5.4, 6.3.5.5
   L-glutamine + H2O => L-glutamate + Ammonium  (cytosol)
   Genes: 1116102.3.1616.peg or 1116102.3.465.peg

6. Glutamate Decarboxylase, EC 4.1.1.15
   L-glutamate + H+ => 4-Aminobutanoate + CO2  (cytosol)
   Genes: ECP030529315_RS07885 or ECP030529315_RS07880

7. glutamate dehydrogenase (NADP), EC 1.4.1.4
   L-glutamate + H2O + NADP+ <=> 2-Oxoglutarate + H+ + NADPH + Ammonium  (cytosol)
   Genes: 1116102.3.1894_8.peg

8. L-Glutamate:NADP+ oxidoreductase (transaminating), EC 1.4.1.13
   2 L-glutamate + NADP+ <=> 2-Oxoglutarate + L-glutamine + H+ + NADPH  (cytosol)
   Genes: ECP030529315_RS17930 and (ECP030529315_RS14045 or ECP030529315_RS17935)

9. glutamate synthase (NADH2), EC 1.4.1.13
   2-Oxoglutarate + L-glutamine + H+ + NADH => 2 L-glutamate + NAD+  (cytosol)
   Genes: 1116102.3.2632_2.peg or 1116102.3.3083_2.peg or 1116102.3.3560_1.peg or 1116102.3.3561_2.peg

10. 1-pyrroline-5-carboxylate dehydrogenase, EC 1.5.1.12
   1-Pyrroline-5-carboxylate + 2 H2O + NAD+ => L-glutamate + H+ + NADH  (cytosol)
   Genes: ECP030529315_RS05110

11. 1-pyrroline-5-carboxylate dehydrogenase, EC 1.5.1.12
   L-Glutamate 5-semialdehyde + H2O + NAD+ => L-glutamate + 2 H+ + NADH  (cytosol)
   Genes: ECP030529315_RS05110

Genes: ECP030529315_RS14240, ECP030529315_RS07075, 1116102.3.2436.peg, 1116102.3.4206_18.peg, ECP030529315_RS07885, ECP030529315_RS07880, 1116102.3.1894_8.peg, 1116102.3.1616.peg, 1116102.3.465.peg, ECP030529315_RS17930, ECP030529315_RS14045, ECP030529315_RS17935, 1116102.3.4355.peg, 1116102.3.2632_2.peg, 1116102.3.3083_2.peg, 1116102.3.3560_1.peg, 1116102.3.3561_2.peg, ECP030529315_RS05110

Subsystem: Glutamate metabolism